Cardiolipin Biosynthesis CL(12:0/14:0/a-17:0/18:0) (SMP0264513)

Organism: Mus musculus
Category: Metabolite Pathway / Metabolic

Summary
Cardiolipin (CL) is an important component of the inner mitochondrial membrane where it constitutes about 20% of the total lipid composition. It is essential for the optimal function of numerous enzymes that are involved in mitochondrial energy metabolism (Wikipedia). Cardiolipin biosynthesis occurs mainly in the mitochondria, but there also exists an alternative synthesis route for CDP-diacylglycerol that takes place in the endoplasmic reticulum. This second route may supplement this pathway. All membrane-localized enzymes are coloured dark green in the image. First, dihydroxyacetone phosphate (or glycerone phosphate) from glycolysis is used by the cytosolic enzyme glycerol-3-phosphate dehydrogenase [NAD(+)] to synthesize sn-glycerol 3-phosphate. Second, the mitochondrial outer membrane enzyme glycerol-3-phosphate acyltransferase esterifies an acyl-group to the sn-1 position of sn-glycerol 3-phosphate to form 1-acyl-sn-glycerol 3-phosphate (lysophosphatidic acid or LPA). Third, the enzyme 1-acyl-sn-glycerol-3-phosphate acyltransferase converts LPA into phosphatidic acid (PA or 1,2-diacyl-sn-glycerol 3-phosphate) by esterifying an acyl-group to the sn-2 position of the glycerol backbone. PA is then transferred to the inner mitochondrial membrane to continue cardiolipin synthesis. Fourth, magnesium-dependent phosphatidate cytidylyltransferase catalyzes the conversion of PA into CDP-diacylglycerol. Fifth, CDP-diacylglycerol--glycerol-3-phosphate 3-phosphatidyltransferase synthesizes phosphatidylglycerophosphate (PGP). Sixth, phosphatidylglycerophosphatase and protein-tyrosine phosphatase dephosphorylates PGP to form phosphatidylglycerol (PG). Last, cardiolipin synthase catalyzes the synthesis of cardiolipin by transferring a phosphatidyl group from a second CDP-diacylglycerol to PG. It requires a divalent metal cation cofactor.

References
PMID 3027100, PMID 3755721, PMID 3015943, PMID 1721057, PMID 16682971, PMID 16141072